IMPSYN-HIGH-HCO3 in an organism or community that the file does not name
Subsystem of L_lactis_310 (DriesClose/Validation-PaRMMoSaHN), a genome-scale metabolic model of an organism or community that the file does not name. It holds 6 reactions and 4 genes.

reaction | equation | compartment | EC | gene rule | PMID
rxn00800_c0: N6-(1,2-dicarboxyethyl)AMP AMP-lyase (fumarate-forming) | Adenylosuccinate <=> AMP + Fumarate | cytosol | 4.3.2.2 | MAHDIM_09255 | -
rxn03136_c0: 1-(5'-Phosphoribosyl)-5-amino-4-(N-succinocarboxamide)-imidazole AMP-lyase | SAICAR <=> H+ + Fumarate + AICAR | cytosol | 4.3.2.2 | MAHDIM_09255 | -
rxn03137_c0: 10-Formyltetrahydrofolate:5'-phosphoribosyl-5-amino-4-imidazolecarboxamide formyltransferase | 10-Formyltetrahydrofolate + AICAR <=> Tetrahydrofolate + FAICAR | cytosol | 2.1.2.3 | MAHDIM_08250 | -
rxn00832_c0: IMP 1,2-hydrolase (decyclizing) | H2O + IMP <=> FAICAR | cytosol | 3.5.4.10 | MAHDIM_08250 | -
rxn05229_c0: NCAIR synthetase and NCAIR mutase | ATP + H2CO3 + AIR => Phosphate + H+ + ADP + 5'-Phosphoribosyl-4-carboxy-5-aminoimidazole | cytosol | 6.3.4.18 | MAHDIM_08220 | -
rxn03147_c0: 1-(5-Phosphoribosyl)-5-amino-4-carboxyimidazole:L-aspartate ligase (ADP-forming) | ATP + L-Aspartate + 5'-Phosphoribosyl-4-carboxy-5-aminoimidazole => Phosphate + H+ + ADP + SAICAR | cytosol | 6.3.2.6 | MAHDIM_08330 | -

Genes: MAHDIM_09255, MAHDIM_08250, MAHDIM_08330, MAHDIM_08220